A KEGG organism pathway
Organism: Serratia fonticola DSM 4576 (Prokaryotes > Bacteria > Enterobacteria > Serratia)
Derived from the reference map by orthology, which does not show that the pathway is active here.

## Genes
  WN53_01955: RNA pyrophosphohydrolase [K08311; EC 3.6.1.-]
  rne (WN53_19180): ribonuclease E [K08300; EC 3.1.26.12]
  WN53_09190: ATP-dependent RNA helicase RhlB [K03732; EC 5.6.2.7]
  eno (WN53_12525): enolase [K01689; EC 4.2.1.11]
  WN53_10625: polynucleotide phosphorylase/polyadenylase [K00962; EC 2.7.7.8]
  WN53_16095: ATP-dependent RNA helicase RhlE [K11927; EC 5.6.2.7]
  WN53_10345: exoribonuclease R [K12573; EC 3.1.13.1]
  WN53_10635: DEAD/DEAH box helicase [K05592; EC 5.6.2.7]
  WN53_09390: ATP-dependent DNA helicase RecQ [K03654; EC 5.6.2.4]
  rho (WN53_09200): transcription termination factor Rho [K03628]
  WN53_07110: 6-phosphofructokinase [K00850; EC 2.7.1.11]
  dnaK (WN53_11760): molecular chaperone DnaK [K04043]
  groEL (WN53_10165): molecular chaperone GroEL [K04077; EC 5.6.1.7]
  hfq (WN53_10310): RNA-binding protein Hfq [K03666]
  WN53_00395: polyphosphate kinase [K00937; EC 2.7.4.1]
  pcnB (WN53_02725): poly(A) polymerase I [K00970; EC 2.7.7.19]

This pathway is RNA degradation - Serratia fonticola DSM 4576.
KEGG pathway sfw03018
Class: Genetic Information Processing > Folding, sorting and degradation
